GFM_MEintmetabat3163_SEED_model (celawson87/reverseEcology): Pentose phosphate pathway
Organism: an organism or community that the file does not name
5 reactions and 5 genes.
The model file names no subsystems; reactions are grouped by the subsystem or pathway that their identifiers have in BiGG, VMH, KEGG or MetaCyc, so a group may be only a fragment of its pathway.

1. Sedoheptulose-7-phosphate:D-glyceraldehyde-3-phosphate (rxn01200_c0), EC 2.2.1.1
   Sedoheptulose7-phosphate + Glyceraldehyde3-phosphate <=> D-Xylulose5-phosphate + ribose-5-phosphate  (cytosol_0)
   Genes: kb|g.236116.CDS.1739

2. ATP:D-ribose-5-phosphate pyrophosphotransferase (rxn00770_c0), EC 2.7.6.1
   ATP + ribose-5-phosphate <=> AMP + PRPP  (cytosol_0)
   Genes: kb|g.236116.CDS.1056

3. D-Ribose-5-phosphate ketol-isomerase (rxn00777_c0), EC 5.3.1.6
   ribose-5-phosphate <=> D-Ribulose5-phosphate  (cytosol_0)
   Genes: kb|g.236116.CDS.1639

4. D-Ribulose-5-phosphate 3-epimerase (rxn01116_c0), EC 5.1.3.1
   D-Ribulose5-phosphate <=> D-Xylulose5-phosphate  (cytosol_0)
   Genes: kb|g.236116.CDS.418

5. Sedoheptulose-7-phosphate:D-glyceraldehyde-3-phosphate (rxn01333_c0), EC 2.2.1.2
   Sedoheptulose7-phosphate + Glyceraldehyde3-phosphate <=> D-Erythrose4-phosphate + D-fructose-6-phosphate  (cytosol_0)
   Genes: kb|g.236116.CDS.1738

Genes: kb|g.236116.CDS.1739, kb|g.236116.CDS.1738, kb|g.236116.CDS.418, kb|g.236116.CDS.1056, kb|g.236116.CDS.1639